1747.94 (emmamglass/PATHGENN): One carbon pool by folate
Organism: Cutibacterium acnes
15 reactions and 13 genes.
The model file names no subsystems; reactions are grouped by the subsystem or pathway that their identifiers have in BiGG, VMH, KEGG or MetaCyc, so a group may be only a fragment of its pathway.
Identifiers like pad:TIIST44_07235 are KEGG genes, often of other species, which seem to stand in for this genome's matching genes.

1. 5-Formyltetrahydrofolate Cyclo-Ligase, EC 6.3.3.2
   5-Formyltetrahydrofolate + ATP -> 5-10-Methenyltetrahydrofolate + ADP + Phosphate  (cytosol)
   Genes: pad:TIIST44_07235 or lpil:LIP_0154

2. Methenyltetrahydrofolate Cyclohydrolase, EC 3.5.4.9
   H+ + 10-Formyltetrahydrofolate <-> H2O + 5-10-Methenyltetrahydrofolate  (cytosol)
   Genes: pad:TIIST44_01535

3. Methylenetetrahydrofolate Dehydrogenase (Nadp+), EC 1.5.1.5
   NADPH + 5-10-Methenyltetrahydrofolate <-> NADP + 5-10-Methylenetetrahydrofolate  (cytosol)
   Genes: pad:TIIST44_01535

4. 5-Methyltetrahydrofolate:Nad+ Oxidoreductase, EC 1.5.1.20
   5-10-Methylenetetrahydrofolate + NADH + H+ <-> 5-Methyltetrahydrofolate + NAD  (cytosol)
   Genes: prl:BCB70_00255 or pra:PALO_07155

5. 5,10-methylenetetrahydrofolate reductase (FADH)-(NADP), EC 1.5.1.20
   NADPH + H+ + 5-10-Methylenetetrahydrofolate <-> NADP + 5-Methyltetrahydrofolate  (cytosol)
   Genes: prl:BCB70_00255 or pra:PALO_07155

6. N2-Formyl-N1-(5-phospho-D-ribosyl)glycinamide formyltransferase, EC 2.1.2.2
   2 H+ + Tetrahydrofolate + N-Formyl-GAR <-> H2O + 5-10-Methenyltetrahydrofolate + GAR  (cytosol)
   Genes: pad:TIIST44_01560

7. RXN-6321, EC 2.1.2.10
   H+ + 5-Formyltetrahydrofolate -> H2O + 5-10-Methenyltetrahydrofolate  (cytosol)
   Genes: halj:G9465_05670 or cacn:RN83_04285

8. Formate--Tetrahydrofolate Ligase, EC 6.3.4.3
   Tetrahydrofolate + ATP + Formate <-> 10-Formyltetrahydrofolate + ADP + Phosphate  (cytosol)
   Genes: pad:TIIST44_04865

9. 10-Formyltetrahydrofolate:L-methionyl-tRNA N-formyltransferase, EC 2.1.2.9
   L-Methionyl-tRNA + 10-Formyltetrahydrofolate <-> N-Formylmethionyl-tRNA + H+ + Tetrahydrofolate  (cytosol)
   Genes: cacn:RN83_06350 or pol:Bpro_4173 or ean:Eab7_1776

10. 5,6,7,8-Tetrahydrofolate:Nadp+ Oxidoreductase, EC 1.5.1.3
   Folate + 2 NADPH + 2 H+ <-> 2 NADP + Tetrahydrofolate  (cytosol)
   Genes: pad:TIIST44_01165

11. 5,6,7,8-tetrahydrofolate:NADP+ oxidoreductase, EC 1.5.1.3
   NADP + Tetrahydrofolate <-> NADPH + H+ + Dihydrofolate  (cytosol)
   Genes: pad:TIIST44_01165

12. Dihydrofolate:NAD+ oxidoreductase, EC 1.5.1.3
   Dihydrofolate + NAD <-> NADH + H+ + Folate  (cytosol)
   Genes: pad:TIIST44_01165

13. 5,6,7,8-Tetrahydrofolate:NAD+ oxidoreductase, EC 1.5.1.3
   2 NAD + Tetrahydrofolate <-> 2 NADH + 2 H+ + Folate  (cytosol)
   Genes: pad:TIIST44_01165

14. Dihydrofolate:NADP+ oxidoreductase, EC 1.5.1.3
   NADP + Dihydrofolate <-> NADPH + H+ + Folate  (cytosol)
   Genes: pad:TIIST44_01165

15. 5,6,7,8-Tetrahydrofolate:NAD+ oxidoreductase, EC 1.5.1.3
   NADH + H+ + Dihydrofolate <-> NAD + Tetrahydrofolate  (cytosol)
   Genes: pad:TIIST44_01165